Ubiquinone and other terpenoid-quinone biosynthesis in Mycobacterium canettii CIPT 140070010
Subsystem of Path2Models BMID000000142841, a genome-scale metabolic model of Mycobacterium canettii CIPT 140070010. It holds 12 reactions and 11 genes.
The model assigns no subsystems; reactions are grouped by the KEGG pathway of their KEGG reaction, so a group may be only a fragment of its pathway. Arrows are two-way because the pipeline did not curate directions.

- H2O + 1,4-dihydroxy-2-naphthoyl-CoA(4-) ⇌ H(+) + 4-(2'-carboxyphenyl)-4-oxobutyryl-CoA in the intracellular. 4-(2-carboxyphenyl)-4-oxobutanoyl-CoA dehydratase (cyclizing) (EC 4.1.3.36), encoded by BN42_20287. KEGG R07263.
- diphosphate(3-) + AMP + 4-(2'-carboxyphenyl)-4-oxobutyryl-CoA ⇌ CoA + 2-succinatobenzoate + ATP in the intracellular. O-Succinylbenzoate:CoA ligase (AMP-forming) (EC 6.2.1.26), encoded by BN42_20281. KEGG R04030.
- 2-succinatobenzoate + H2O ⇌ (1R,6R)-2-(3-carboxylatopropanoyl)-6-hydroxycyclohexa-2,4-diene-1-carboxylate in the intracellular. (1R,6R)-6-hydroxy-2-succinylcyclohexa-2,4-diene-1-carboxylate hydrolyase (2-succinylbenzoate-forming) (EC 4.2.1.113), encoded by BN42_20292. KEGG R04031.
- chorismate(2-) ⇌ isochorismate(2-) in the intracellular. chorismate hydroxymutase (EC 5.4.4.2, 5.4.99.6), encoded by BN42_41260 or BN42_40319. KEGG R01717.
- H(+) + 2-oxoglutarate + isochorismate(2-) ⇌ CO(2) + 2-succinyl-5-enolpyruvyl-6-hydroxy-3-cyclohexene-1-carboxylate in the intracellular. 2-succinyl-5-enolpyruvyl-6-hydroxy-3-cyclohexene-1-carboxylate synthase (EC 2.2.1.9), encoded by BN42_20294. KEGG R08165.
- 1,4-dihydroxy-2-naphthoate + all-trans-Octaprenyl diphosphate ⇌ diphosphate(3-) + CO(2) + 2-Demethylmenaquinone in the intracellular. all-trans-polyprenyl diphosphate:1,4-dihydroxy-2-naphthoate polyprenyltransferase (EC 2.5.1.74), encoded by BN42_20272. KEGG R05617.
- H(+) + S-adenosyl-L-homocysteine + Menaquinone ⇌ S-adenosyl-L-methionine + 2-Demethylmenaquinone in the intracellular. S-adenosyl-L-methione:demethylmenaquinone methyltransferase (EC 2.1.1.163), encoded by BN42_20297. KEGG R04993.
- H(+) + Phylloquinone + S-adenosyl-L-homocysteine ⇌ S-adenosyl-L-methionine + demethylphylloquinone in the intracellular. R06859 (EC 2.1.1.163), encoded by BN42_20297. KEGG R06859.
- 1,4-dihydroxy-2-naphthoate + Phytyl diphosphate ⇌ diphosphate(3-) + CO(2) + demethylphylloquinone in the intracellular. R06858 (EC 2.5.1.-), encoded by BN42_20272. KEGG R06858.
- S-adenosyl-L-homocysteine + 2-Polyprenyl-3-methyl-6-methoxy-1,4-benzoquinone ⇌ S-adenosyl-L-methionine + 2-Polyprenyl-6-methoxy-1,4-benzoquinone in the intracellular. R08774 (EC 2.1.1.201), encoded by BN42_20297. KEGG R08774.
- H(+) + S-adenosyl-L-homocysteine + 2-Octaprenyl-3-methyl-6-methoxy-1,4-benzoquinone ⇌ S-adenosyl-L-methionine + 6-methoxy-2-octaprenyl-1,4-benzoquinone in the intracellular. methyltransferase (EC 2.1.1.163, 2.1.1.201), encoded by BN42_20297. KEGG R04990.
- 2-oxoglutarate + L-tyrosine zwitterion ⇌ 3-(4-hydroxyphenyl)pyruvate + L-glutamate in the intracellular. L-tyrosine:2-oxoglutarate aminotransferase (EC 2.6.1.1, 2.6.1.5, 2.6.1.57, 2.6.1.9), encoded by BN42_21522 or BN42_40153 or BN42_90294. KEGG R00734.

Genes: BN42_20287, BN42_20281, BN42_20292, BN42_20294, BN42_41260, BN42_40319, BN42_20297, BN42_20272, BN42_21522, BN42_40153, BN42_90294